One subsystem of AGORA2 Escherichia coli P0304777 2, a genome-scale metabolic model of Escherichia coli P0304777 2, version 2.01: 1152 reactions (part 5 of 6).

reaction | equation | compartment | EC | gene rule | PMID
Misonidazole diffusion extracellular to periplasm | Misonidazole [extracellular space] <-> Misonidazole [periplasm] | several | - | - | -
Menaquinone Secretion/ Uptake (Menaquinone 8), periplasmatic | Menaquinone 8 [cytosol] <-> Menaquinone 8 [periplasm] | several | - | - | -
Menaquinone 8 diffusion extracellular to periplasm | Menaquinone 8 [extracellular space] <-> Menaquinone 8 [periplasm] | several | - | - | -
Mn2+ diffusion extracellular to periplasm | Mn2+ [extracellular space] <-> Mn2+ [periplasm] | several | - | - | -
manganese transport in via proton symport, periplasmatic | H+ [periplasm] + Mn2+ [periplasm] -> H+ [cytosol] + Mn2+ [cytosol] | several | - | - | -
D-Mannitol diffusion extracellular to periplasm | D-Mannitol [extracellular space] <-> D-Mannitol [periplasm] | several | - | - | -
mannitol transport via PEP:Pyr PTS, periplasmatic | D-Mannitol [periplasm] + Phosphoenolpyruvate [cytosol] -> D-Mannitol 1-phosphate [cytosol] + Pyruvate [cytosol] | several | - | - | -
3-(n-Morpholino)Propanesulfonic Acid diffusion extracellular to periplasm | 3-(n-Morpholino)Propanesulfonic Acid [extracellular space] <-> 3-(n-Morpholino)Propanesulfonic Acid [periplasm] | several | - | - | -
MOPS transport via ABC system, periplasmatic | ATP [cytosol] + H2O [cytosol] + 3-(n-Morpholino)Propanesulfonic Acid [periplasm] -> ADP [cytosol] + H+ [cytosol] + 3-(n-Morpholino)Propanesulfonic Acid [cytosol] + phosphate [cytosol] | several | - | - | -
Menaquinone 7 secretion, periplasmatic | Menaquinone 7 [cytosol] -> Menaquinone 7 [periplasm] | several | - | - | -
Menaquinone 7 diffusion extracellular to periplasm | Menaquinone 7 [extracellular space] <-> Menaquinone 7 [periplasm] | several | - | - | -
Morphine 3-Glucuronide diffusion extracellular to periplasm | Morphine 3-Glucuronide [extracellular space] <-> Morphine 3-Glucuronide [periplasm] | several | - | - | -
Glucuronate transport in via proton symport Morphine 3-Glucuronide, periplasmatic | H+ [periplasm] + Morphine 3-Glucuronide [periplasm] -> H+ [cytosol] + Morphine 3-Glucuronide [cytosol] | several | - | - | -
Morphine 6-Glucuronide diffusion extracellular to periplasm | Morphine 6-Glucuronide [extracellular space] <-> Morphine 6-Glucuronide [periplasm] | several | - | - | -
Glucuronate transport in via proton symport Morphine 6-Glucuronide, periplasmatic | H+ [periplasm] + Morphine 6-Glucuronide [periplasm] -> H+ [cytosol] + Morphine 6-Glucuronide [cytosol] | several | - | - | -
beta-glucuronidase reaction product export Morphine, periplasmatic | Morphine [cytosol] -> Morphine [periplasm] | several | - | - | -
Morphine diffusion extracellular to periplasm | Morphine [extracellular space] <-> Morphine [periplasm] | several | - | - | -
methanesulfonate diffusion extracellular to periplasm | methanesulfonate [extracellular space] <-> methanesulfonate [periplasm] | several | - | - | -
methanesulfonate transport via ABC system (periplasm), periplasmatic | ATP [cytosol] + H2O [cytosol] + methanesulfonate [periplasm] -> ADP [cytosol] + H+ [cytosol] + methanesulfonate [cytosol] + phosphate [cytosol] | several | - | - | -
Transport of Thf, Extracellular , periplasmatic | 5-Methyltetrahydrofolate [cytosol] -> 5-Methyltetrahydrofolate [periplasm] | several | - | - | -
Metronidazole Beta-D-Glucuronide diffusion extracellular to periplasm | Metronidazole Beta-D-Glucuronide [extracellular space] <-> Metronidazole Beta-D-Glucuronide [periplasm] | several | - | - | -
Glucuronate transport in via proton symport Metronidazole Beta-D-Glucuronide, periplasmatic | H+ [periplasm] + Metronidazole Beta-D-Glucuronide [periplasm] -> H+ [cytosol] + Metronidazole Beta-D-Glucuronide [cytosol] | several | - | - | -
beta-glucuronidase reaction product export Metronidazole, periplasmatic | Metronidazole [cytosol] -> Metronidazole [periplasm] | several | - | - | -
Metronidazole diffusion extracellular to periplasm | Metronidazole [extracellular space] <-> Metronidazole [periplasm] | several | - | - | -
Sodium diffusion extracellular to periplasm | Sodium [extracellular space] <-> Sodium [periplasm] | several | - | - | -
Nicotinic acid transport by proton symport reversible, periplasmatic | H+ [cytosol] + Nicotinate [cytosol] <-> H+ [periplasm] + Nicotinate [periplasm] | several | - | - | -
Nicotinate diffusion extracellular to periplasm | Nicotinate [extracellular space] <-> Nicotinate [periplasm] | several | - | - | -
Sodium Proton Antiporter (H:Na Is 1:1), periplasmatic | H+ [periplasm] + Sodium [cytosol] <-> H+ [cytosol] + Sodium [periplasm] | several | - | - | -
Nicotinamide transport by proton symport reversible, periplasmatic | H+ [cytosol] + Nicotinamide [cytosol] <-> H+ [periplasm] + Nicotinamide [periplasm] | several | - | - | -
Nicotinamide diffusion extracellular to periplasm | Nicotinamide [extracellular space] <-> Nicotinamide [periplasm] | several | - | - | -
Nitrosochloramphenicol diffusion extracellular to periplasm | Nitrosochloramphenicol [extracellular space] <-> Nitrosochloramphenicol [periplasm] | several | - | - | -
Transport of Ammonium ion, periplasmatic | Ammonium [periplasm] <-> Ammonium [cytosol] | several | - | - | -
Ammonium diffusion extracellular to periplasm | Ammonium [extracellular space] <-> Ammonium [periplasm] | several | - | - | -
NMN diffusion extracellular to periplasm | NMN [extracellular space] <-> NMN [periplasm] | several | - | - | -
NMN permease, periplasmatic | NMN [periplasm] -> NMN [cytosol] | several | - | - | -
Nitrite diffusion extracellular to periplasm | Nitrite [extracellular space] <-> Nitrite [periplasm] | several | - | - | -
nitrite transport in via proton symport, irreversible, periplasmatic | H+ [periplasm] + Nitrite [periplasm] -> H+ [cytosol] + Nitrite [cytosol] | several | - | - | -
nitrate transport in via nitrite antiport, periplasmatic | Nitrite [cytosol] + Nitrate [periplasm] -> Nitrite [periplasm] + Nitrate [cytosol] | several | - | - | -
Nitrate diffusion extracellular to periplasm | Nitrate [extracellular space] <-> Nitrate [periplasm] | several | - | - | -
nitrate transport via ABC system, periplasmatic | ATP [cytosol] + H2O [cytosol] + Nitrate [periplasm] -> ADP [cytosol] + H+ [cytosol] + Nitrate [cytosol] + phosphate [cytosol] | several | 3.6.3.26 | - | -
Nisoldipine (M5) Glucuronide diffusion extracellular to periplasm | Nisoldipine (M5) Glucuronide [extracellular space] <-> Nisoldipine (M5) Glucuronide [periplasm] | several | - | - | -
Glucuronate transport in via proton symport Nisoldipine (M5) Glucuronide, periplasmatic | H+ [periplasm] + Nisoldipine (M5) Glucuronide [periplasm] -> H+ [cytosol] + Nisoldipine (M5) Glucuronide [cytosol] | several | - | - | -
beta-glucuronidase reaction product export Nisoldipine (M5), periplasmatic | Nisoldipine (M5) [cytosol] -> Nisoldipine (M5) [periplasm] | several | - | - | -
Nisoldipine (M5) diffusion extracellular to periplasm | Nisoldipine (M5) [extracellular space] <-> Nisoldipine (M5) [periplasm] | several | - | - | -
Norverapamil Glucuronide diffusion extracellular to periplasm | Norverapamil Glucuronide [extracellular space] <-> Norverapamil Glucuronide [periplasm] | several | - | - | -
Glucuronate transport in via proton symport Norverapamil Glucuronide, periplasmatic | H+ [periplasm] + Norverapamil Glucuronide [periplasm] -> H+ [cytosol] + Norverapamil Glucuronide [cytosol] | several | - | - | -
Norverapamil diffusion extracellular to periplasm | Norverapamil [extracellular space] <-> Norverapamil [periplasm] | several | - | - | -
Nitrazepam, Benzalin, Neozepam diffusion extracellular to periplasm | Nitrazepam, Benzalin, Neozepam [extracellular space] <-> Nitrazepam, Benzalin, Neozepam [periplasm] | several | - | - | -
N-Hydroxylated Phenacetin Glucuronide diffusion extracellular to periplasm | N-Hydroxylated Phenacetin Glucuronide [extracellular space] <-> N-Hydroxylated Phenacetin Glucuronide [periplasm] | several | - | - | -
Glucuronate transport in via proton symport N-Hydroxylated Phenacetin Glucuronide, periplasmatic | N-Hydroxylated Phenacetin Glucuronide [periplasm] + H+ [periplasm] -> N-Hydroxylated Phenacetin Glucuronide [cytosol] + H+ [cytosol] | several | - | - | -
beta-glucuronidase reaction product export N-Hydroxylated Phenacetin, periplasmatic | N-Hydroxylated Phenacetin [cytosol] -> N-Hydroxylated Phenacetin [periplasm] | several | - | - | -
N-Hydroxylated Phenacetin diffusion extracellular to periplasm | N-Hydroxylated Phenacetin [extracellular space] <-> N-Hydroxylated Phenacetin [periplasm] | several | - | - | -
O2 transport in via diffusion, periplasmatic | O2 [periplasm] -> O2 [cytosol] | several | - | - | -
O2 diffusion extracellular to periplasm | O2 [extracellular space] <-> O2 [periplasm] | several | - | - | -
octadecanoate (n-C18:0) diffusion extracellular to periplasm | octadecanoate (n-C18:0) [extracellular space] <-> octadecanoate (n-C18:0) [periplasm] | several | - | - | -
Octadecanoate transport via proton symport, periplasmatic | H+ [periplasm] + octadecanoate (n-C18:0) [periplasm] -> H+ [cytosol] + octadecanoate (n-C18:0) [cytosol] | several | - | - | -
O-Desmethylepigalantamine Glucuronide diffusion extracellular to periplasm | O-Desmethylepigalantamine Glucuronide [extracellular space] <-> O-Desmethylepigalantamine Glucuronide [periplasm] | several | - | - | -
Glucuronate transport in via proton symport O-Desmethylepigalantamine Glucuronide, periplasmatic | H+ [periplasm] + O-Desmethylepigalantamine Glucuronide [periplasm] -> H+ [cytosol] + O-Desmethylepigalantamine Glucuronide [cytosol] | several | - | - | -
beta-glucuronidase reaction product export O-Desmethylepigalantamine, periplasmatic | O-Desmethylepigalantamine [cytosol] -> O-Desmethylepigalantamine [periplasm] | several | - | - | -
O-Desmethylepigalantamine diffusion extracellular to periplasm | O-Desmethylepigalantamine [extracellular space] <-> O-Desmethylepigalantamine [periplasm] | several | - | - | -
O-Desmethylgalantamine Glucuronide diffusion extracellular to periplasm | O-Desmethylgalantamine Glucuronide [extracellular space] <-> O-Desmethylgalantamine Glucuronide [periplasm] | several | - | - | -
Glucuronate transport in via proton symport O-Desmethylgalantamine Glucuronide, periplasmatic | H+ [periplasm] + O-Desmethylgalantamine Glucuronide [periplasm] -> H+ [cytosol] + O-Desmethylgalantamine Glucuronide [cytosol] | several | - | - | -
beta-glucuronidase reaction product export O-Desmethylgalantamine, periplasmatic | O-Desmethylgalantamine [cytosol] -> O-Desmethylgalantamine [periplasm] | several | - | - | -
O-Desmethylgalantamine diffusion extracellular to periplasm | O-Desmethylgalantamine [extracellular space] <-> O-Desmethylgalantamine [periplasm] | several | - | - | -
Etravarine Monohydroxylated Glucuronide (M7) diffusion extracellular to periplasm | Etravarine Monohydroxylated Glucuronide (M7) [extracellular space] <-> Etravarine Monohydroxylated Glucuronide (M7) [periplasm] | several | - | - | -
Glucuronate transport in via proton symport Etravarine Monohydroxylated Glucuronide (M7), periplasmatic | H+ [periplasm] + Etravarine Monohydroxylated Glucuronide (M7) [periplasm] -> H+ [cytosol] + Etravarine Monohydroxylated Glucuronide (M7) [cytosol] | several | - | - | -
beta-glucuronidase reaction product export Etravarine Monohydroxylated (M1  M2  M3), periplasmatic | Etravarine Monohydroxylated (M1, M2, M3) [cytosol] -> Etravarine Monohydroxylated (M1, M2, M3) [periplasm] | several | - | - | -
Etravarine Monohydroxylated (M1, M2, M3) diffusion extracellular to periplasm | Etravarine Monohydroxylated (M1, M2, M3) [extracellular space] <-> Etravarine Monohydroxylated (M1, M2, M3) [periplasm] | several | - | - | -
Phenobarbital O-Glucuronide diffusion extracellular to periplasm | Phenobarbital O-Glucuronide [extracellular space] <-> Phenobarbital O-Glucuronide [periplasm] | several | - | - | -
Glucuronate transport in via proton symport Phenobarbital O-Glucuronide, periplasmatic | H+ [periplasm] + Phenobarbital O-Glucuronide [periplasm] -> H+ [cytosol] + Phenobarbital O-Glucuronide [cytosol] | several | - | - | -
beta-glucuronidase reaction product export P-Hydroxyphenobarbital, periplasmatic | P-Hydroxyphenobarbital [cytosol] -> P-Hydroxyphenobarbital [periplasm] | several | - | - | -
P-Hydroxyphenobarbital diffusion extracellular to periplasm | P-Hydroxyphenobarbital [extracellular space] <-> P-Hydroxyphenobarbital [periplasm] | several | - | - | -
phenylacetate diffusion extracellular to periplasm | phenylacetate [extracellular space] <-> phenylacetate [periplasm] | several | - | - | -
phenylacetate transport in via proton symporter, periplasmatic | H+ [periplasm] + phenylacetate [periplasm] <-> H+ [cytosol] + phenylacetate [cytosol] | several | - | - | -
Lead diffusion extracellular to periplasm | Lead [extracellular space] <-> Lead [periplasm] | several | - | - | -
Lead (Pb+2) ABC transporter, periplasmatic | ATP [cytosol] + H2O [cytosol] + Lead [cytosol] -> ADP [cytosol] + H+ [cytosol] + Lead [periplasm] + phosphate [cytosol] | several | - | - | -
p-Cresol diffusion extracellular to periplasm | p-Cresol [extracellular space] <-> p-Cresol [periplasm] | several | - | - | -
p-cresol transport via proton symport, periplasmatic | H+ [periplasm] + p-Cresol [periplasm] <-> H+ [cytosol] + p-Cresol [cytosol] | several | - | - | -
Protoheme diffusion extracellular to periplasm | Protoheme [extracellular space] <-> Protoheme [periplasm] | several | - | - | -
Heme transport via ABC system, periplasmatic | ATP [cytosol] + H2O [cytosol] + Protoheme [periplasm] -> ADP [cytosol] + H+ [cytosol] + Protoheme [cytosol] + phosphate [cytosol] | several | - | - | -
L-phenylalanine diffusion extracellular to periplasm | L-phenylalanine [extracellular space] <-> L-phenylalanine [periplasm] | several | - | - | -
L-phenylalanine transport via proton symport, periplasmatic | H+ [periplasm] + L-phenylalanine [periplasm] -> H+ [cytosol] + L-phenylalanine [cytosol] | several | - | - | -
Transport of L-Phenylalanine  via Diffusion, periplasmatic | L-phenylalanine [periplasm] <-> L-phenylalanine [cytosol] | several | - | - | -
3-(3-Hydroxyphenyl)Propionate Glucuronide diffusion extracellular to periplasm | 3-(3-Hydroxyphenyl)Propionate Glucuronide [extracellular space] <-> 3-(3-Hydroxyphenyl)Propionate Glucuronide [periplasm] | several | - | - | -
Glucuronate transport in via proton symport 3-(3-Hydroxyphenyl)Propionate Glucuronide, periplasmatic | H+ [periplasm] + 3-(3-Hydroxyphenyl)Propionate Glucuronide [periplasm] -> H+ [cytosol] + 3-(3-Hydroxyphenyl)Propionate Glucuronide [cytosol] | several | - | - | -
beta-glucuronidase reaction product export 3-(3-hydroxyphenyl)propionate, periplasmatic | p-hydroxyphenylpropionic acid [cytosol] -> p-hydroxyphenylpropionic acid [periplasm] | several | - | - | -
p-hydroxyphenylpropionic acid diffusion extracellular to periplasm | p-hydroxyphenylpropionic acid [extracellular space] <-> p-hydroxyphenylpropionic acid [periplasm] | several | - | - | -
Phenacetin Glucuronide diffusion extracellular to periplasm | Phenacetin Glucuronide [extracellular space] <-> Phenacetin Glucuronide [periplasm] | several | - | - | -
Glucuronate transport in via proton symport Phenacetin Glucuronide, periplasmatic | H+ [periplasm] + Phenacetin Glucuronide [periplasm] -> H+ [cytosol] + Phenacetin Glucuronide [cytosol] | several | - | - | -
Pimelate diffusion extracellular to periplasm | Pimelate [extracellular space] <-> Pimelate [periplasm] | several | - | - | -
pimelate transport via diffusion, reversible, periplasmatic | Pimelate [periplasm] <-> Pimelate [cytosol] | several | - | - | -
phosphate transport via ABC system, periplasmatic | ATP [cytosol] + H2O [cytosol] + phosphate [periplasm] -> ADP [cytosol] + H+ [cytosol] + 2 phosphate [cytosol] | several | - | - | -
PIt6b irreversible, periplasmatic | H+ [periplasm] + phosphate [periplasm] -> H+ [cytosol] + phosphate [cytosol] | several | - | - | -
PIt7ir, periplasmatic | 3 Sodium [periplasm] + phosphate [periplasm] -> 3 Sodium [cytosol] + phosphate [cytosol] | several | - | - | -
hydrogenphosphate diffusion extracellular to periplasm | phosphate [extracellular space] <-> phosphate [periplasm] | several | - | - | -
(R)-Pantothenate diffusion extracellular to periplasm | (R)-Pantothenate [extracellular space] <-> (R)-Pantothenate [periplasm] | several | - | - | -
Pantothenate sodium symporter, periplasmatic | Sodium [periplasm] + (R)-Pantothenate [periplasm] -> Sodium [cytosol] + (R)-Pantothenate [cytosol] | several | - | - | -
Propionate transport via proton symport reversible, periplasmatic | H+ [cytosol] + Propionate [cytosol] <-> H+ [periplasm] + Propionate [periplasm] | several | - | - | -
propionate diffusion extracellular to periplasm | Propionate [extracellular space] <-> Propionate [periplasm] | several | - | - | -
Diphosphate export via proton symport, periplasmatic | H+ [cytosol] + Diphosphate [cytosol] -> H+ [periplasm] + Diphosphate [periplasm] | several | - | - | -
Diphosphate diffusion extracellular to periplasm | Diphosphate [extracellular space] <-> Diphosphate [periplasm] | several | - | - | -
Phenylpropanoate diffusion extracellular to periplasm | Phenylpropanoate [extracellular space] <-> Phenylpropanoate [periplasm] | several | - | - | -
3-phenylpropionate transport via proton symport, reversible, periplasmatic | H+ [periplasm] + Phenylpropanoate [periplasm] <-> H+ [cytosol] + Phenylpropanoate [cytosol] | several | - | - | -
Probenecid Acyl Beta-D-Glucuronide diffusion extracellular to periplasm | Probenecid Acyl Beta-D-Glucuronide [extracellular space] <-> Probenecid Acyl Beta-D-Glucuronide [periplasm] | several | - | - | -
Glucuronate transport in via proton symport Probenecid Acyl Beta-D-Glucuronide, periplasmatic | H+ [periplasm] + Probenecid Acyl Beta-D-Glucuronide [periplasm] -> H+ [cytosol] + Probenecid Acyl Beta-D-Glucuronide [cytosol] | several | - | - | -
beta-glucuronidase reaction product export Probenecid, periplasmatic | Probenecid [cytosol] -> Probenecid [periplasm] | several | - | - | -
Probenecid diffusion extracellular to periplasm | Probenecid [extracellular space] <-> Probenecid [periplasm] | several | - | - | -
Prontosil Glucuronide diffusion extracellular to periplasm | Prontosil Glucuronide [extracellular space] <-> Prontosil Glucuronide [periplasm] | several | - | - | -
Glucuronate transport in via proton symport Prontosil Glucuronide, periplasmatic | H+ [periplasm] + Prontosil Glucuronide [periplasm] -> H+ [cytosol] + Prontosil Glucuronide [cytosol] | several | - | - | -
beta-glucuronidase reaction product export Prontosil, periplasmatic | Prontosil [cytosol] -> Prontosil [periplasm] | several | - | - | -
Prontosil diffusion extracellular to periplasm | Prontosil [extracellular space] <-> Prontosil [periplasm] | several | - | - | -
Propranolol Glucuronide diffusion extracellular to periplasm | Propranolol Glucuronide [extracellular space] <-> Propranolol Glucuronide [periplasm] | several | - | - | -
Glucuronate transport in via proton symport Propranolol Glucuronide, periplasmatic | H+ [periplasm] + Propranolol Glucuronide [periplasm] -> H+ [cytosol] + Propranolol Glucuronide [cytosol] | several | - | - | -
beta-glucuronidase reaction product export Propranolol, periplasmatic | Propranolol [cytosol] -> Propranolol [periplasm] | several | - | - | -
Propranolol diffusion extracellular to periplasm | Propranolol [extracellular space] <-> Propranolol [periplasm] | several | - | - | -
L-proline diffusion extracellular to periplasm | L-proline [extracellular space] <-> L-proline [periplasm] | several | - | - | -
Transport of Proline via Pat4, periplasmatic | L-proline [periplasm] <-> L-proline [cytosol] | several | - | - | -
L-proline transport via ABC system, periplasmatic | ATP [cytosol] + H2O [cytosol] + L-proline [periplasm] -> ADP [cytosol] + H+ [cytosol] + phosphate [cytosol] + L-proline [cytosol] | several | - | - | -
L proline transport in via proton symport, periplasmatic | H+ [periplasm] + L-proline [periplasm] -> H+ [cytosol] + L-proline [cytosol] | several | - | - | -
Na+/Proline-L Symporter, periplasmatic | Sodium [periplasm] + L-proline [periplasm] -> Sodium [cytosol] + L-proline [cytosol] | several | - | - | -
Paroxetine Mii Glucuronide diffusion extracellular to periplasm | Paroxetine Mii Glucuronide [extracellular space] <-> Paroxetine Mii Glucuronide [periplasm] | several | - | - | -
Glucuronate transport in via proton symport Paroxetine Mii Glucuronide, periplasmatic | H+ [periplasm] + Paroxetine Mii Glucuronide [periplasm] -> H+ [cytosol] + Paroxetine Mii Glucuronide [cytosol] | several | - | - | -
beta-glucuronidase reaction product export Paroxetine Mii, periplasmatic | Paroxetine Mii [cytosol] -> Paroxetine Mii [periplasm] | several | - | - | -
Paroxetine Mii diffusion extracellular to periplasm | Paroxetine Mii [extracellular space] <-> Paroxetine Mii [periplasm] | several | - | - | -
Paroxetine Mi Glucuronide diffusion extracellular to periplasm | Paroxetine Mi Glucuronide [extracellular space] <-> Paroxetine Mi Glucuronide [periplasm] | several | - | - | -
Glucuronate transport in via proton symport Paroxetine Mi Glucuronide, periplasmatic | H+ [periplasm] + Paroxetine Mi Glucuronide [periplasm] -> H+ [cytosol] + Paroxetine Mi Glucuronide [cytosol] | several | - | - | -
beta-glucuronidase reaction product export Paroxetine Mi, periplasmatic | Paroxetine Mi [cytosol] -> Paroxetine Mi [periplasm] | several | - | - | -
Paroxetine Mi diffusion extracellular to periplasm | Paroxetine Mi [extracellular space] <-> Paroxetine Mi [periplasm] | several | - | - | -
pitavastatin-glucuronide diffusion extracellular to periplasm | pitavastatin-glucuronide [extracellular space] <-> pitavastatin-glucuronide [periplasm] | several | - | - | -
Glucuronate transport in via proton symport pitavastatin-glucuronide, periplasmatic | H+ [periplasm] + pitavastatin-glucuronide [periplasm] -> H+ [cytosol] + pitavastatin-glucuronide [cytosol] | several | - | - | -
beta-glucuronidase reaction product export pitavastatin, periplasmatic | pitavastatin [cytosol] -> pitavastatin [periplasm] | several | - | - | -
pitavastatin diffusion extracellular to periplasm | pitavastatin [extracellular space] <-> pitavastatin [periplasm] | several | - | - | -
pravastatin glucuronide diffusion extracellular to periplasm | pravastatin glucuronide [extracellular space] <-> pravastatin glucuronide [periplasm] | several | - | - | -
Glucuronate transport in via proton symport pravastatin glucuronide, periplasmatic | H+ [periplasm] + pravastatin glucuronide [periplasm] -> H+ [cytosol] + pravastatin glucuronide [cytosol] | several | - | - | -
beta-glucuronidase reaction product export pravastatin, periplasmatic | pravastatin [cytosol] -> pravastatin [periplasm] | several | - | - | -
pravastatin diffusion extracellular to periplasm | pravastatin [extracellular space] <-> pravastatin [periplasm] | several | - | - | -
Pyridoxamine diffusion extracellular to periplasm | Pyridoxamine [extracellular space] <-> Pyridoxamine [periplasm] | several | - | - | -
Pyridoxamine transport via ECF transporter, periplasmatic | ATP [cytosol] + H2O [cytosol] + Pyridoxamine [periplasm] -> ADP [cytosol] + H+ [cytosol] + phosphate [cytosol] + Pyridoxamine [cytosol] | several | - | - | -
Pyridoxine diffusion extracellular to periplasm | Pyridoxine [extracellular space] <-> Pyridoxine [periplasm] | several | - | - | -
Pyridoxine transport via ECF transporter, periplasmatic | ATP [cytosol] + H2O [cytosol] + Pyridoxine [periplasm] -> ADP [cytosol] + H+ [cytosol] + phosphate [cytosol] + Pyridoxine [cytosol] | several | - | - | -
Pyridoxal diffusion extracellular to periplasm | Pyridoxal [extracellular space] <-> Pyridoxal [periplasm] | several | - | - | -
Pyridoxal transport via ECF transporter, periplasmatic | ATP [cytosol] + H2O [cytosol] + Pyridoxal [periplasm] -> ADP [cytosol] + H+ [cytosol] + phosphate [cytosol] + Pyridoxal [cytosol] | several | - | - | -
Ubiquinone-8 diffusion extracellular to periplasm | Ubiquinone-8 [extracellular space] <-> Ubiquinone-8 [periplasm] | several | - | - | -
Lactam N-Glucuronide Of R406 diffusion extracellular to periplasm | Lactam N-Glucuronide Of R406 [extracellular space] <-> Lactam N-Glucuronide Of R406 [periplasm] | several | - | - | -
Glucuronate transport in via proton symport Lactam N-Glucuronide Of R406, periplasmatic | H+ [periplasm] + Lactam N-Glucuronide Of R406 [periplasm] -> H+ [cytosol] + Lactam N-Glucuronide Of R406 [cytosol] | several | - | - | -
beta-glucuronidase reaction product export R406, periplasmatic | R406 [cytosol] -> R406 [periplasm] | several | - | - | -
R406 diffusion extracellular to periplasm | R406 [extracellular space] <-> R406 [periplasm] | several | - | - | -
Glucuronide R529 diffusion extracellular to periplasm | Glucuronide R529 [extracellular space] <-> Glucuronide R529 [periplasm] | several | - | - | -
Glucuronate transport in via proton symport Glucuronide R529, periplasmatic | H+ [periplasm] + Glucuronide R529 [periplasm] -> H+ [cytosol] + Glucuronide R529 [cytosol] | several | - | - | -
beta-glucuronidase reaction product export R529, periplasmatic | R529 [cytosol] -> R529 [periplasm] | several | - | - | -
R529 diffusion extracellular to periplasm | R529 [extracellular space] <-> R529 [periplasm] | several | - | - | -
R788 (Fostamatinib) diffusion extracellular to periplasm | R788 (Fostamatinib) [extracellular space] <-> R788 (Fostamatinib) [periplasm] | several | - | - | -
regorafenib-N-?î?Ö-glucuronide diffusion extracellular to periplasm | regorafenib-N-ß-glucuronide [extracellular space] <-> regorafenib-N-ß-glucuronide [periplasm] | several | - | - | -
Glucuronate transport in via proton symport regorafenib-glucuronide, periplasmatic | H+ [periplasm] + regorafenib-N-ß-glucuronide [periplasm] -> H+ [cytosol] + regorafenib-N-ß-glucuronide [cytosol] | several | - | - | -
beta-glucuronidase reaction product export regorafenib, periplasmatic | Regorafenib [cytosol] -> Regorafenib [periplasm] | several | - | - | -
Regorafenib diffusion extracellular to periplasm | Regorafenib [extracellular space] <-> Regorafenib [periplasm] | several | - | - | -
Repaglinide Acyl-Beta-D-Glucuronide diffusion extracellular to periplasm | Repaglinide Acyl-Beta-D-Glucuronide [extracellular space] <-> Repaglinide Acyl-Beta-D-Glucuronide [periplasm] | several | - | - | -
Glucuronate transport in via proton symport Repaglinide Acyl-Beta-D-Glucuronide, periplasmatic | H+ [periplasm] + Repaglinide Acyl-Beta-D-Glucuronide [periplasm] -> H+ [cytosol] + Repaglinide Acyl-Beta-D-Glucuronide [cytosol] | several | - | - | -
beta-glucuronidase reaction product export Repaglinide, periplasmatic | Repaglinide [cytosol] -> Repaglinide [periplasm] | several | - | - | -
Repaglinide diffusion extracellular to periplasm | Repaglinide [extracellular space] <-> Repaglinide [periplasm] | several | - | - | -
Riboflavin diffusion extracellular to periplasm | Riboflavin [extracellular space] <-> Riboflavin [periplasm] | several | - | - | -
riboflavin transport in via proton symport reversible, periplasmatic | H+ [periplasm] + Riboflavin [periplasm] <-> H+ [cytosol] + Riboflavin [cytosol] | several | - | - | -
D-ribose diffusion extracellular to periplasm | D-ribose [extracellular space] <-> D-ribose [periplasm] | several | - | - | -
D-ribose transport via ABC system, periplasmatic | ATP [cytosol] + H2O [cytosol] + D-ribose [periplasm] -> ADP [cytosol] + H+ [cytosol] + phosphate [cytosol] + D-ribose [cytosol] | several | 3.6.3.17 | - | -
D-ribose transport out via ABC system, periplasmatic | ATP [cytosol] + H2O [cytosol] + D-ribose [cytosol] -> ADP [cytosol] + H+ [cytosol] + phosphate [cytosol] + D-ribose [periplasm] | several | - | - | -
L-Rhamnose diffusion extracellular to periplasm | L-Rhamnose [extracellular space] <-> L-Rhamnose [periplasm] | several | - | - | -
L-rhamnose transport via proton symport, periplasmatic | H+ [periplasm] + L-Rhamnose [periplasm] <-> H+ [cytosol] + L-Rhamnose [cytosol] | several | - | - | -
SKF 104557 Carbamyl Glucuronide diffusion extracellular to periplasm | SKF 104557 Carbamyl Glucuronide [extracellular space] <-> SKF 104557 Carbamyl Glucuronide [periplasm] | several | - | - | -
Glucuronate transport in via proton symport SKF 104557 Carbamyl Glucuronide, periplasmatic | H+ [periplasm] + SKF 104557 Carbamyl Glucuronide [periplasm] -> H+ [cytosol] + SKF 104557 Carbamyl Glucuronide [cytosol] | several | - | - | -
beta-glucuronidase reaction product export SKF 104557  (N-Despropyl Ropinirole), periplasmatic | SKF 104557 (N-Despropyl Ropinirole) [cytosol] -> SKF 104557 (N-Despropyl Ropinirole) [periplasm] | several | - | - | -
SKF 104557  (N-Despropyl Ropinirole) diffusion extracellular to periplasm | SKF 104557 (N-Despropyl Ropinirole) [extracellular space] <-> SKF 104557 (N-Despropyl Ropinirole) [periplasm] | several | - | - | -
SKF 96990 Glucuronide diffusion extracellular to periplasm | SKF 96990 Glucuronide [extracellular space] <-> SKF 96990 Glucuronide [periplasm] | several | - | - | -
Glucuronate transport in via proton symport SKF 96990 Glucuronide, periplasmatic | H+ [periplasm] + SKF 96990 Glucuronide [periplasm] -> H+ [cytosol] + SKF 96990 Glucuronide [cytosol] | several | - | - | -
beta-glucuronidase reaction product export SKF 96990, periplasmatic | SKF 96990 [cytosol] -> SKF 96990 [periplasm] | several | - | - | -
SKF 96990 diffusion extracellular to periplasm | SKF 96990 [extracellular space] <-> SKF 96990 [periplasm] | several | - | - | -
SKF 89124 Glucuronide diffusion extracellular to periplasm | SKF 89124 Glucuronide [extracellular space] <-> SKF 89124 Glucuronide [periplasm] | several | - | - | -
Glucuronate transport in via proton symport SKF 89124 Glucuronide, periplasmatic | H+ [periplasm] + SKF 89124 Glucuronide [periplasm] -> H+ [cytosol] + SKF 89124 Glucuronide [cytosol] | several | - | - | -
beta-glucuronidase reaction product export Hydroxy Ropinirole, periplasmatic | Hydroxy Ropinirole [cytosol] -> Hydroxy Ropinirole [periplasm] | several | - | - | -
Hydroxy Ropinirole diffusion extracellular to periplasm | Hydroxy Ropinirole [extracellular space] <-> Hydroxy Ropinirole [periplasm] | several | - | - | -
rosuvastatin-glucuronide diffusion extracellular to periplasm | rosuvastatin-glucuronide [extracellular space] <-> rosuvastatin-glucuronide [periplasm] | several | - | - | -
Glucuronate transport in via proton symport rosuvastatin-glucuronide, periplasmatic | H+ [periplasm] + rosuvastatin-glucuronide [periplasm] -> H+ [cytosol] + rosuvastatin-glucuronide [cytosol] | several | - | - | -
beta-glucuronidase reaction product export rosuvastatin, periplasmatic | rosuvastatin [cytosol] -> rosuvastatin [periplasm] | several | - | - | -
rosuvastatin diffusion extracellular to periplasm | rosuvastatin [extracellular space] <-> rosuvastatin [periplasm] | several | - | - | -
R-6-Hydroxywarfarin Glucuronate diffusion extracellular to periplasm | R-6-Hydroxywarfarin Glucuronate [extracellular space] <-> R-6-Hydroxywarfarin Glucuronate [periplasm] | several | - | - | -
Glucuronate transport in via proton symport R-6-Hydroxywarfarin Glucuronate, periplasmatic | R-6-Hydroxywarfarin Glucuronate [periplasm] + H+ [periplasm] -> R-6-Hydroxywarfarin Glucuronate [cytosol] + H+ [cytosol] | several | - | - | -
beta-glucuronidase reaction product export R-6-Hydroxywarfarin, periplasmatic | R-6-Hydroxywarfarin [cytosol] -> R-6-Hydroxywarfarin [periplasm] | several | - | - | -
R-6-Hydroxywarfarin diffusion extracellular to periplasm | R-6-Hydroxywarfarin [extracellular space] <-> R-6-Hydroxywarfarin [periplasm] | several | - | - | -
R-7-Hydroxy Warfarin Glucuronate diffusion extracellular to periplasm | R-7-Hydroxy Warfarin Glucuronate [extracellular space] <-> R-7-Hydroxy Warfarin Glucuronate [periplasm] | several | - | - | -
Glucuronate transport in via proton symport R-7-Hydroxy Warfarin Glucuronate, periplasmatic | R-7-Hydroxy Warfarin Glucuronate [periplasm] + H+ [periplasm] -> R-7-Hydroxy Warfarin Glucuronate [cytosol] + H+ [cytosol] | several | - | - | -
beta-glucuronidase reaction product export R-7-Hydroxywarfarin, periplasmatic | R-7-Hydroxywarfarin [cytosol] -> R-7-Hydroxywarfarin [periplasm] | several | - | - | -
R-7-Hydroxywarfarin diffusion extracellular to periplasm | R-7-Hydroxywarfarin [extracellular space] <-> R-7-Hydroxywarfarin [periplasm] | several | - | - | -
R-8-Hydroxywarfarin Glucuronate diffusion extracellular to periplasm | R-8-Hydroxywarfarin Glucuronate [extracellular space] <-> R-8-Hydroxywarfarin Glucuronate [periplasm] | several | - | - | -
Glucuronate transport in via proton symport R-8-Hydroxywarfarin Glucuronate, periplasmatic | R-8-Hydroxywarfarin Glucuronate [periplasm] + H+ [periplasm] -> R-8-Hydroxywarfarin Glucuronate [cytosol] + H+ [cytosol] | several | - | - | -
beta-glucuronidase reaction product export R-8-Hydroxywarfarin, periplasmatic | R-8-Hydroxywarfarin [cytosol] -> R-8-Hydroxywarfarin [periplasm] | several | - | - | -
R-8-Hydroxywarfarin diffusion extracellular to periplasm | R-8-Hydroxywarfarin [extracellular space] <-> R-8-Hydroxywarfarin [periplasm] | several | - | - | -
Salicin diffusion extracellular to periplasm | Salicin [extracellular space] <-> Salicin [periplasm] | several | - | - | -
salicin transport via PEP:Pyr PTS, periplasmatic | Phosphoenolpyruvate [cytosol] + Salicin [periplasm] -> Pyruvate [cytosol] + Salicin 6-phosphate [cytosol] | several | - | - | -
D-glucitol diffusion extracellular to periplasm | D-glucitol [extracellular space] <-> D-glucitol [periplasm] | several | - | - | -
D sorbitol transport via PEPPyr PTS, periplasmatic | Phosphoenolpyruvate [cytosol] + D-glucitol [periplasm] -> Pyruvate [cytosol] + D-Sorbitol 6-phosphate [cytosol] | several | - | - | -
beta-glucuronidase reaction product export Sb-611855 (Intermediate Of M3), periplasmatic | Sb-611855 (Intermediate Of M3) [cytosol] -> Sb-611855 (Intermediate Of M3) [periplasm] | several | - | - | -
Sb-611855 (Intermediate Of M3) diffusion extracellular to periplasm | Sb-611855 (Intermediate Of M3) [extracellular space] <-> Sb-611855 (Intermediate Of M3) [periplasm] | several | - | - | -
beta-glucuronidase reaction product export Sb_Y (Intermediate Of M4), periplasmatic | Sb_Y (Intermediate Of M4) [cytosol] -> Sb_Y (Intermediate Of M4) [periplasm] | several | - | - | -

Subsystem: Transport, periplasmatic